Transport, periplasmatic in Escherichia coli DEC9A (part 6 of 6)
Subsystem of AGORA2 Escherichia coli DEC9A, a genome-scale metabolic model of Escherichia coli DEC9A, version 2.01. It holds 1150 reactions.

- SCH 57871 Glucuronide [extracellular space] <-> SCH 57871 Glucuronide [periplasm]. SCH 57871 Glucuronide diffusion extracellular to periplasm, no gene assigned.
- proton [periplasm] + SCH 57871 Glucuronide [periplasm] -> proton [cytosol] + SCH 57871 Glucuronide [cytosol]. Glucuronate transport in via proton symport SCH 57871 Glucuronide, periplasmatic, no gene assigned.
- SCH 57871 [cytosol] -> SCH 57871 [periplasm]. beta-glucuronidase reaction product export SCH 57871, periplasmatic, no gene assigned.
- SCH 57871 [extracellular space] <-> SCH 57871 [periplasm]. SCH 57871 diffusion extracellular to periplasm, no gene assigned.
- selenite [extracellular space] <-> selenite [periplasm]. selenite diffusion extracellular to periplasm, no gene assigned.
- selenate [extracellular space] <-> selenate [periplasm]. selenate diffusion extracellular to periplasm, no gene assigned.
- D-serine [extracellular space] <-> D-serine [periplasm]. D-serine diffusion extracellular to periplasm, no gene assigned.
- proton [periplasm] + D-serine [periplasm] <-> proton [cytosol] + D-serine [cytosol]. d_Serine transport via proton symport, periplasmatic, no gene assigned.
- L-serine [extracellular space] <-> L-serine [periplasm]. L-serine diffusion extracellular to periplasm, no gene assigned.
- proton [periplasm] + L-serine [periplasm] -> proton [cytosol] + L-serine [cytosol]. Major Facilitator (Mfs) Tcdb:2.A.18.8.1, periplasmatic, no gene assigned.
- L-serine [periplasm] <-> L-serine [cytosol]. Major Facilitator (Mfs) Tcdb:2.A.1.44.1, periplasmatic, no gene assigned.
- Nw 1689 Acyl Glucuronide [extracellular space] <-> Nw 1689 Acyl Glucuronide [periplasm]. Nw 1689 Acyl Glucuronide diffusion extracellular to periplasm, no gene assigned.
- proton [periplasm] + Nw 1689 Acyl Glucuronide [periplasm] -> proton [cytosol] + Nw 1689 Acyl Glucuronide [cytosol]. Glucuronate transport in via proton symport Nw 1689 Acyl Glucuronide, periplasmatic, no gene assigned.
- Nw 1689 (N-Dealkylated Safinamide) [cytosol] -> Nw 1689 (N-Dealkylated Safinamide) [periplasm]. beta-glucuronidase reaction product export Nw 1689 (N-Dealkylated Safinamide), periplasmatic, no gene assigned.
- Nw 1689 (N-Dealkylated Safinamide) [extracellular space] <-> Nw 1689 (N-Dealkylated Safinamide) [periplasm]. Nw 1689 (N-Dealkylated Safinamide) diffusion extracellular to periplasm, no gene assigned.
- Sulfathiazole Glucuronide [extracellular space] <-> Sulfathiazole Glucuronide [periplasm]. Sulfathiazole Glucuronide diffusion extracellular to periplasm, no gene assigned.
- proton [periplasm] + Sulfathiazole Glucuronide [periplasm] -> proton [cytosol] + Sulfathiazole Glucuronide [cytosol]. Glucuronate transport in via proton symport Sulfathiazole Glucuronide, periplasmatic, no gene assigned.
- Sulfathiazole [cytosol] -> Sulfathiazole [periplasm]. beta-glucuronidase reaction product export Sulfathiazole, periplasmatic, no gene assigned.
- Sulfathiazole [extracellular space] <-> Sulfathiazole [periplasm]. Sulfathiazole diffusion extracellular to periplasm, no gene assigned.
- Siroheme [extracellular space] <-> Siroheme [periplasm]. Siroheme diffusion extracellular to periplasm, no gene assigned.
- ATP [cytosol] + Water [cytosol] + Siroheme [periplasm] -> ADP [cytosol] + proton [cytosol] + hydrogenphosphate [cytosol] + Siroheme [cytosol]. Siroheme transport via ABC system, periplasmatic, no gene assigned.
- simvastatin-acyl-glucuronide [extracellular space] <-> simvastatin-acyl-glucuronide [periplasm]. simvastatin-acyl-glucuronide diffusion extracellular to periplasm, no gene assigned.
- proton [periplasm] + simvastatin-acyl-glucuronide [periplasm] -> proton [cytosol] + simvastatin-acyl-glucuronide [cytosol]. Glucuronate transport in via proton symport simvastatin-acyl-glucuronide, periplasmatic, no gene assigned.
- 2-Sulfamoylacetylphenol Glucuronide [extracellular space] <-> 2-Sulfamoylacetylphenol Glucuronide [periplasm]. 2-Sulfamoylacetylphenol Glucuronide diffusion extracellular to periplasm, no gene assigned.
- proton [periplasm] + 2-Sulfamoylacetylphenol Glucuronide [periplasm] -> proton [cytosol] + 2-Sulfamoylacetylphenol Glucuronide [cytosol]. Glucuronate transport in via proton symport 2-Sulfamoylacetylphenol Glucuronide, periplasmatic, no gene assigned.
- 2-Sulfamoylacetylphenol [cytosol] -> 2-Sulfamoylacetylphenol [periplasm]. beta-glucuronidase reaction product export 2-Sulfamoylacetylphenol, periplasmatic, no gene assigned.
- 2-Sulfamoylacetylphenol [extracellular space] <-> 2-Sulfamoylacetylphenol [periplasm]. 2-Sulfamoylacetylphenol diffusion extracellular to periplasm, no gene assigned.
- simvastatin dihydroxy acid form [cytosol] -> simvastatin dihydroxy acid form [periplasm]. beta-glucuronidase reaction product export simvastatin dihydroxy acid form, periplasmatic, no gene assigned.
- simvastatin dihydroxy acid form [extracellular space] <-> simvastatin dihydroxy acid form [periplasm]. simvastatin dihydroxy acid form diffusion extracellular to periplasm, no gene assigned.
- SN38 glucuronide [extracellular space] <-> SN38 glucuronide [periplasm]. SN38 glucuronide diffusion extracellular to periplasm, no gene assigned.
- proton [periplasm] + SN38 glucuronide [periplasm] -> proton [cytosol] + SN38 glucuronide [cytosol]. Glucuronate transport in via proton symport SN38 glucuronide, periplasmatic, no gene assigned.
- SN-38 [cytosol] -> SN-38 [periplasm]. beta-glucuronidase reaction product export SN-38 (active metabolite of irinotecan), periplasmatic, no gene assigned.
- SN-38 [extracellular space] <-> SN-38 [periplasm]. SN-38 diffusion extracellular to periplasm, no gene assigned.
- sulfate [extracellular space] <-> sulfate [periplasm]. sulfate diffusion extracellular to periplasm, no gene assigned.
- proton [periplasm] + sulfate [periplasm] <-> proton [cytosol] + sulfate [cytosol]. sulfate transport in via proton symport, periplasmatic, no gene assigned.
- ATP [cytosol] + Water [cytosol] + sulfate [periplasm] -> ADP [cytosol] + proton [cytosol] + hydrogenphosphate [cytosol] + sulfate [cytosol]. sulfate transport via ABC system, periplasmatic (EC 3.6.3.25), no gene assigned.
- Spermidine [extracellular space] <-> Spermidine [periplasm]. Spermidine diffusion extracellular to periplasm, no gene assigned.
- ATP [cytosol] + Water [cytosol] + Spermidine [periplasm] -> ADP [cytosol] + proton [cytosol] + hydrogenphosphate [cytosol] + Spermidine [cytosol]. spermidine transport via ABC system, periplasmatic (EC 3.6.3.31), no gene assigned.
- Sulfinpyrazone Glucuronide [extracellular space] <-> Sulfinpyrazone Glucuronide [periplasm]. Sulfinpyrazone Glucuronide diffusion extracellular to periplasm, no gene assigned.
- proton [periplasm] + Sulfinpyrazone Glucuronide [periplasm] -> proton [cytosol] + Sulfinpyrazone Glucuronide [cytosol]. Glucuronate transport in via proton symport Sulfinpyrazone Glucuronide, periplasmatic, no gene assigned.
- Sulfinpyrazone Sulfone Glucuronide [extracellular space] <-> Sulfinpyrazone Sulfone Glucuronide [periplasm]. Sulfinpyrazone Sulfone Glucuronide diffusion extracellular to periplasm, no gene assigned.
- proton [periplasm] + Sulfinpyrazone Sulfone Glucuronide [periplasm] -> proton [cytosol] + Sulfinpyrazone Sulfone Glucuronide [cytosol]. Glucuronate transport in via proton symport Sulfinpyrazone Sulfone Glucuronide, periplasmatic, no gene assigned.
- Sulfinpyrazone Sulfone [cytosol] -> Sulfinpyrazone Sulfone [periplasm]. beta-glucuronidase reaction product export Sulfinpyrazone Sulfone, periplasmatic, no gene assigned.
- Sulfinpyrazone Sulfone [extracellular space] <-> Sulfinpyrazone Sulfone [periplasm]. Sulfinpyrazone Sulfone diffusion extracellular to periplasm, no gene assigned.
- Sulfinpyrazone [cytosol] -> Sulfinpyrazone [periplasm]. beta-glucuronidase reaction product export Sulfinpyrazone, periplasmatic, no gene assigned.
- Sulfinpyrazone [extracellular space] <-> Sulfinpyrazone [periplasm]. Sulfinpyrazone diffusion extracellular to periplasm, no gene assigned.
- Sitagliptin M3 (Ether Glucuronide Conjugate Of A Hydroxylated Derivative) [extracellular space] <-> Sitagliptin M3 (Ether Glucuronide Conjugate Of A Hydroxylated Derivative) [periplasm]. Sitagliptin M3 (Ether Glucuronide Conjugate Of A Hydroxylated Derivative) diffusion extracellular to periplasm, no gene assigned.
- proton [periplasm] + Sitagliptin M3 (Ether Glucuronide Conjugate Of A Hydroxylated Derivative) [periplasm] -> proton [cytosol] + Sitagliptin M3 (Ether Glucuronide Conjugate Of A Hydroxylated Derivative) [cytosol]. Glucuronate transport in via proton symport Sitagliptin M3 (Ether Glucuronide Conjugate Of A Hydroxylated Derivative), periplasm... <Preview truncated at 128 characters>, no gene assigned.
- Sitagliptin M4 (N-Carbomyl Glucuronide Conjugate) [extracellular space] <-> Sitagliptin M4 (N-Carbomyl Glucuronide Conjugate) [periplasm]. Sitagliptin M4 (N-Carbomyl Glucuronide Conjugate) diffusion extracellular to periplasm, no gene assigned.
- proton [periplasm] + Sitagliptin M4 (N-Carbomyl Glucuronide Conjugate) [periplasm] -> proton [cytosol] + Sitagliptin M4 (N-Carbomyl Glucuronide Conjugate) [cytosol]. Glucuronate transport in via proton symport Sitagliptin M4 (N-Carbomyl Glucuronide Conjugate), periplasmatic, no gene assigned.
- Sitagliptin [cytosol] -> Sitagliptin [periplasm]. beta-glucuronidase reaction product export Sitagliptin, periplasmatic, no gene assigned.
- Sitagliptin [extracellular space] <-> Sitagliptin [periplasm]. Sitagliptin diffusion extracellular to periplasm, no gene assigned.
- Sucrose [extracellular space] <-> Sucrose [periplasm]. Sucrose diffusion extracellular to periplasm, no gene assigned.
- Phosphoenolpyruvate [cytosol] + Sucrose [periplasm] -> Pyruvate [cytosol] + Sucrose 6-phosphate [cytosol]. sucrose transport via PEP:Pyr PTS, periplasmatic, no gene assigned.
- sulfoacetate [extracellular space] <-> sulfoacetate [periplasm]. sulfoacetate diffusion extracellular to periplasm, no gene assigned.
- ATP [cytosol] + Water [cytosol] + sulfoacetate [periplasm] -> ADP [cytosol] + proton [cytosol] + hydrogenphosphate [cytosol] + sulfoacetate [cytosol]. sulfoacetate transport via ABC system, periplasmatic, no gene assigned.
- S-4-Hydroxywarfarin Glucuronate [extracellular space] <-> S-4-Hydroxywarfarin Glucuronate [periplasm]. S-4-Hydroxywarfarin Glucuronate diffusion extracellular to periplasm, no gene assigned.
- S-4-Hydroxywarfarin Glucuronate [periplasm] + proton [periplasm] -> S-4-Hydroxywarfarin Glucuronate [cytosol] + proton [cytosol]. Glucuronate transport in via proton symport S-4-Hydroxywarfarin Glucuronate, periplasmatic, no gene assigned.
- S-4-Hydroxywarfarin [cytosol] -> S-4-Hydroxywarfarin [periplasm]. beta-glucuronidase reaction product export S-4-Hydroxywarfarin, periplasmatic, no gene assigned.
- S-4-Hydroxywarfarin [extracellular space] <-> S-4-Hydroxywarfarin [periplasm]. S-4-Hydroxywarfarin diffusion extracellular to periplasm, no gene assigned.
- S-6-Hydroxywarfarin Glucuronate [extracellular space] <-> S-6-Hydroxywarfarin Glucuronate [periplasm]. S-6-Hydroxywarfarin Glucuronate diffusion extracellular to periplasm, no gene assigned.
- S-6-Hydroxywarfarin Glucuronate [periplasm] + proton [periplasm] -> S-6-Hydroxywarfarin Glucuronate [cytosol] + proton [cytosol]. Glucuronate transport in via proton symport S-6-Hydroxywarfarin Glucuronate, periplasmatic, no gene assigned.
- S-6-Hydroxywarfarin [cytosol] -> S-6-Hydroxywarfarin [periplasm]. beta-glucuronidase reaction product export S-6-Hydroxywarfarin, periplasmatic, no gene assigned.
- S-6-Hydroxywarfarin [extracellular space] <-> S-6-Hydroxywarfarin [periplasm]. S-6-Hydroxywarfarin diffusion extracellular to periplasm, no gene assigned.
- D-Tagaturonate [extracellular space] <-> D-Tagaturonate [periplasm]. D-Tagaturonate diffusion extracellular to periplasm, no gene assigned.
- ATP [cytosol] + Water [cytosol] + D-Tagaturonate [periplasm] -> ADP [cytosol] + proton [cytosol] + hydrogenphosphate [cytosol] + D-Tagaturonate [cytosol]. D-Tagaturonate transport via ABC system, periplasmatic, no gene assigned.
- N-(2-Methyl-3-Chlorophenyl)-Anthranilic Acid [extracellular space] <-> N-(2-Methyl-3-Chlorophenyl)-Anthranilic Acid [periplasm]. N-(2-Methyl-3-Chlorophenyl)-Anthranilic Acid diffusion extracellular to periplasm, no gene assigned.
- proton [periplasm] + N-(2-Methyl-3-Chlorophenyl)-Anthranilic Acid [periplasm] -> proton [cytosol] + N-(2-Methyl-3-Chlorophenyl)-Anthranilic Acid [cytosol]. Glucuronate transport in via proton symport N-(2-Methyl-3-Chlorophenyl)-Anthranilic Acid, periplasmatic, no gene assigned.
- Taurine [extracellular space] <-> Taurine [periplasm]. Taurine diffusion extracellular to periplasm, no gene assigned.
- ATP [cytosol] + Water [cytosol] + Taurine [periplasm] -> ADP [cytosol] + proton [cytosol] + hydrogenphosphate [cytosol] + Taurine [cytosol]. taurine transport via ABC system, periplasmatic (EC 3.6.3.36), no gene assigned.
- taurocholate [extracellular space] <-> taurocholate [periplasm]. Taurocholate diffusion extracellular to periplasm, no gene assigned.
- taurochenodeoxycholate [extracellular space] <-> taurochenodeoxycholate [periplasm]. taurochenodeoxycholate diffusion extracellular to periplasm, no gene assigned.
- Taurodeoxycholic acid [extracellular space] <-> Taurodeoxycholic acid [periplasm]. Taurodeoxycholic acid diffusion extracellular to periplasm, no gene assigned.
- Troglitazone Glucuronide [extracellular space] <-> Troglitazone Glucuronide [periplasm]. Troglitazone Glucuronide diffusion extracellular to periplasm, no gene assigned.
- proton [periplasm] + Troglitazone Glucuronide [periplasm] -> proton [cytosol] + Troglitazone Glucuronide [cytosol]. Glucuronate transport in via proton symport Troglitazone Glucuronide, periplasmatic, no gene assigned.
- Troglitazone [cytosol] -> Troglitazone [periplasm]. beta-glucuronidase reaction product export Troglitazone, periplasmatic, no gene assigned.
- Troglitazone [extracellular space] <-> Troglitazone [periplasm]. Troglitazone diffusion extracellular to periplasm, no gene assigned.
- 5,6,7,8-Tetrahydrofolate [cytosol] -> 5,6,7,8-Tetrahydrofolate [periplasm]. Tetrahydrofolate secretion, periplasmatic, no gene assigned.
- 5,6,7,8-Tetrahydrofolate [extracellular space] <-> 5,6,7,8-Tetrahydrofolate [periplasm]. 5,6,7,8-Tetrahydrofolate diffusion extracellular to periplasm, no gene assigned.
- Thiamin [extracellular space] <-> Thiamin [periplasm]. Thiamin diffusion extracellular to periplasm, no gene assigned.
- ATP [cytosol] + Water [cytosol] + Thiamin [periplasm] -> ADP [cytosol] + proton [cytosol] + hydrogenphosphate [cytosol] + Thiamin [cytosol]. thiamine transport via ABC system, periplasmatic, no gene assigned.
- Thiamin [cytosol] -> Thiamin [periplasm]. Thiamine export via diffusion, periplasmatic, no gene assigned.
- L-threonine [extracellular space] <-> L-threonine [periplasm]. L-threonine diffusion extracellular to periplasm, no gene assigned.
- proton [periplasm] + L-threonine [periplasm] <-> proton [cytosol] + L-threonine [cytosol]. L-threonine reversible transport via proton symport, periplasmatic, no gene assigned.
- thiomethyl-sulphoxide-conjugate-acetaminophen [cytosol] -> thiomethyl-sulphoxide-conjugate-acetaminophen [periplasm]. beta-glucuronidase reaction product export thiomethyl-sulphoxide-conjugate-acetaminophen, periplasmatic, no gene assigned.
- thiomethyl-sulphoxide-conjugate-acetaminophen [extracellular space] <-> thiomethyl-sulphoxide-conjugate-acetaminophen [periplasm]. thiomethyl-sulphoxide-conjugate-acetaminophen diffusion extracellular to periplasm, no gene assigned.
- Thymidine [extracellular space] <-> Thymidine [periplasm]. Thymidine diffusion extracellular to periplasm, no gene assigned.
- proton [periplasm] + Thymidine [periplasm] <-> proton [cytosol] + Thymidine [cytosol]. Thymidine Transport in via Proton Symport Reversible, periplasmatic, no gene assigned.
- Sodium [periplasm] + Thymidine [periplasm] -> Sodium [cytosol] + Thymidine [cytosol]. Thymidine Transport in via Sodium Symport, periplasmatic, no gene assigned.
- Tolfenamic Acid 1A [cytosol] -> Tolfenamic Acid 1A [periplasm]. beta-glucuronidase reaction product export Tolfenamic Acid 1A, periplasmatic, no gene assigned.
- Tolfenamic Acid 1A [extracellular space] <-> Tolfenamic Acid 1A [periplasm]. Tolfenamic Acid 1A diffusion extracellular to periplasm, no gene assigned.
- Tolfenamic Acid 1B [cytosol] -> Tolfenamic Acid 1B [periplasm]. beta-glucuronidase reaction product export Tolfenamic Acid 1B, periplasmatic, no gene assigned.
- Tolfenamic Acid 1B [extracellular space] <-> Tolfenamic Acid 1B [periplasm]. Tolfenamic Acid 1B diffusion extracellular to periplasm, no gene assigned.
- Tolfenamic Acid 1X [cytosol] -> Tolfenamic Acid 1X [periplasm]. beta-glucuronidase reaction product export Tolfenamic Acid 1X, periplasmatic, no gene assigned.
- Tolfenamic Acid 1X [extracellular space] <-> Tolfenamic Acid 1X [periplasm]. Tolfenamic Acid 1X diffusion extracellular to periplasm, no gene assigned.
- Tolfenamic Acid 2A [cytosol] -> Tolfenamic Acid 2A [periplasm]. beta-glucuronidase reaction product export Tolfenamic Acid 2A, periplasmatic, no gene assigned.
- Tolfenamic Acid 2A [extracellular space] <-> Tolfenamic Acid 2A [periplasm]. Tolfenamic Acid 2A diffusion extracellular to periplasm, no gene assigned.
- Tolfenamic Acid 2 [cytosol] -> Tolfenamic Acid 2 [periplasm]. beta-glucuronidase reaction product export Tolfenamic Acid 2, periplasmatic, no gene assigned.
- Tolfenamic Acid 2 [extracellular space] <-> Tolfenamic Acid 2 [periplasm]. Tolfenamic Acid 2 diffusion extracellular to periplasm, no gene assigned.
- Tolfenamic Acid 3 [cytosol] -> Tolfenamic Acid 3 [periplasm]. beta-glucuronidase reaction product export Tolfenamic Acid 3, periplasmatic, no gene assigned.
- Tolfenamic Acid 3 [extracellular space] <-> Tolfenamic Acid 3 [periplasm]. Tolfenamic Acid 3 diffusion extracellular to periplasm, no gene assigned.
- Tolfenamic Acid 4 [cytosol] -> Tolfenamic Acid 4 [periplasm]. beta-glucuronidase reaction product export Tolfenamic Acid 4, periplasmatic, no gene assigned.
- Tolfenamic Acid 4 [extracellular space] <-> Tolfenamic Acid 4 [periplasm]. Tolfenamic Acid 4 diffusion extracellular to periplasm, no gene assigned.
- N-(2-Hydroxymethyl-3-Chlorophenyl)-Anthranilic Acid [extracellular space] <-> N-(2-Hydroxymethyl-3-Chlorophenyl)-Anthranilic Acid [periplasm]. N-(2-Hydroxymethyl-3-Chlorophenyl)-Anthranilic Acid  diffusion extracellular to periplasm, no gene assigned.
- proton [periplasm] + N-(2-Hydroxymethyl-3-Chlorophenyl)-Anthranilic Acid [periplasm] -> proton [cytosol] + N-(2-Hydroxymethyl-3-Chlorophenyl)-Anthranilic Acid [cytosol]. Glucuronate transport in via proton symport N-(2-Hydroxymethyl-3-Chlorophenyl)-Anthranilic Acid, periplasmatic, no gene assigned.
- N-(2-Hydroxymethyl-3-Chloro-4-Hydroxyphenyl)-Anthranilic Acid [extracellular space] <-> N-(2-Hydroxymethyl-3-Chloro-4-Hydroxyphenyl)-Anthranilic Acid [periplasm]. N-(2-Hydroxymethyl-3-Chloro-4-Hydroxyphenyl)-Anthranilic Acid  diffusion extracellular to periplasm, no gene assigned.
- proton [periplasm] + N-(2-Hydroxymethyl-3-Chloro-4-Hydroxyphenyl)-Anthranilic Acid [periplasm] -> proton [cytosol] + N-(2-Hydroxymethyl-3-Chloro-4-Hydroxyphenyl)-Anthranilic Acid [cytosol]. Glucuronate transport in via proton symport N-(2-Hydroxymethyl-3-Chloro-4-Hydroxyphenyl)-Anthranilic Acid, periplasmatic, no gene assigned.
- N-(2-Formyl-3-Chlorophenyl) Anthranilic Acid [extracellular space] <-> N-(2-Formyl-3-Chlorophenyl) Anthranilic Acid [periplasm]. N-(2-Formyl-3-Chlorophenyl) Anthranilic Acid  diffusion extracellular to periplasm, no gene assigned.
- proton [periplasm] + N-(2-Formyl-3-Chlorophenyl) Anthranilic Acid [periplasm] -> proton [cytosol] + N-(2-Formyl-3-Chlorophenyl) Anthranilic Acid [cytosol]. Glucuronate transport in via proton symport N-(2-Formyl-3-Chlorophenyl) Anthranilic Acid, periplasmatic, no gene assigned.
- Tolfenamic Acid M4A [extracellular space] <-> Tolfenamic Acid M4A [periplasm]. Tolfenamic Acid M4A diffusion extracellular to periplasm, no gene assigned.
- proton [periplasm] + Tolfenamic Acid M4A [periplasm] -> proton [cytosol] + Tolfenamic Acid M4A [cytosol]. Glucuronate transport in via proton symport Tolfenamic Acid M4A, periplasmatic, no gene assigned.
- N-(2-Methyl-3- Chloro-4-Hydroxyphenyl)-Anthranilic Acid [extracellular space] <-> N-(2-Methyl-3- Chloro-4-Hydroxyphenyl)-Anthranilic Acid [periplasm]. N-(2-Methyl-3- Chloro-4-Hydroxyphenyl)-Anthranilic Acid  diffusion extracellular to periplasm, no gene assigned.
- proton [periplasm] + N-(2-Methyl-3- Chloro-4-Hydroxyphenyl)-Anthranilic Acid [periplasm] -> proton [cytosol] + N-(2-Methyl-3- Chloro-4-Hydroxyphenyl)-Anthranilic Acid [cytosol]. Glucuronate transport in via proton symport N-(2-Methyl-3- Chloro-4-Hydroxyphenyl)-Anthranilic Acid, periplasmatic, no gene assigned.
- Tolfenamic Acid M5A [extracellular space] <-> Tolfenamic Acid M5A [periplasm]. Tolfenamic Acid M5A diffusion extracellular to periplasm, no gene assigned.
- proton [periplasm] + Tolfenamic Acid M5A [periplasm] -> proton [cytosol] + Tolfenamic Acid M5A [cytosol]. Glucuronate transport in via proton symport Tolfenamic Acid M5A, periplasmatic, no gene assigned.
- Tolfenamic Acid M5B [extracellular space] <-> Tolfenamic Acid M5B [periplasm]. Tolfenamic Acid M5B diffusion extracellular to periplasm, no gene assigned.
- proton [periplasm] + Tolfenamic Acid M5B [periplasm] -> proton [cytosol] + Tolfenamic Acid M5B [cytosol]. Glucuronate transport in via proton symport Tolfenamic Acid M5B, periplasmatic, no gene assigned.
- N-(2-Methyl-3-Chloro-5-Hydroxyphenyl)-Anthranilic Acid [extracellular space] <-> N-(2-Methyl-3-Chloro-5-Hydroxyphenyl)-Anthranilic Acid [periplasm]. N-(2-Methyl-3-Chloro-5-Hydroxyphenyl)-Anthranilic Acid  diffusion extracellular to periplasm, no gene assigned.
- proton [periplasm] + N-(2-Methyl-3-Chloro-5-Hydroxyphenyl)-Anthranilic Acid [periplasm] -> proton [cytosol] + N-(2-Methyl-3-Chloro-5-Hydroxyphenyl)-Anthranilic Acid [cytosol]. Glucuronate transport in via proton symport N-(2-Methyl-3-Chloro-5-Hydroxyphenyl)-Anthranilic Acid, periplasmatic, no gene assigned.
- N-(2-Methyl-3-Chloro-5-Hydroxyphenyl)-Anthranilic Acid [cytosol] -> N-(2-Methyl-3-Chloro-5-Hydroxyphenyl)-Anthranilic Acid [periplasm]. beta-glucuronidase reaction product export N-(2-Methyl-3-Chloro-5-Hydroxyphenyl)-Anthranilic Acid, periplasmatic, no gene assigned.
- N-(2-Carboxy-3-Chlorophenyl)-Anthranilic Acid [extracellular space] <-> N-(2-Carboxy-3-Chlorophenyl)-Anthranilic Acid [periplasm]. N-(2-Carboxy-3-Chlorophenyl)-Anthranilic Acid  diffusion extracellular to periplasm, no gene assigned.
- proton [periplasm] + N-(2-Carboxy-3-Chlorophenyl)-Anthranilic Acid [periplasm] -> proton [cytosol] + N-(2-Carboxy-3-Chlorophenyl)-Anthranilic Acid [cytosol]. Glucuronate transport in via proton symport N-(2-Carboxy-3-Chlorophenyl)-Anthranilic Acid, periplasmatic, no gene assigned.
- N-(2-Methyl-3-Chloro-4-Metoxyphenyl)-Anthranilic Acid [extracellular space] <-> N-(2-Methyl-3-Chloro-4-Metoxyphenyl)-Anthranilic Acid [periplasm]. N-(2-Methyl-3-Chloro-4-Metoxyphenyl)-Anthranilic Acid  diffusion extracellular to periplasm, no gene assigned.
- proton [periplasm] + N-(2-Methyl-3-Chloro-4-Metoxyphenyl)-Anthranilic Acid [periplasm] -> proton [cytosol] + N-(2-Methyl-3-Chloro-4-Metoxyphenyl)-Anthranilic Acid [cytosol]. Glucuronate transport in via proton symport N-(2-Methyl-3-Chloro-4-Metoxyphenyl)-Anthranilic Acid, periplasmatic, no gene assigned.
- Tolfenamic Acid [cytosol] -> Tolfenamic Acid [periplasm]. beta-glucuronidase reaction product export Tolfenamic Acid, periplasmatic, no gene assigned.
- Tolfenamic Acid [extracellular space] <-> Tolfenamic Acid [periplasm]. Tolfenamic Acid diffusion extracellular to periplasm, no gene assigned.
- Telmisartan Glucuronide [extracellular space] <-> Telmisartan Glucuronide [periplasm]. Telmisartan Glucuronide diffusion extracellular to periplasm, no gene assigned.
- proton [periplasm] + Telmisartan Glucuronide [periplasm] -> proton [cytosol] + Telmisartan Glucuronide [cytosol]. Glucuronate transport in via proton symport Telmisartan Glucuronide, periplasmatic, no gene assigned.
- Telmisartan [cytosol] -> Telmisartan [periplasm]. beta-glucuronidase reaction product export Telmisartan, periplasmatic, no gene assigned.
- Telmisartan [extracellular space] <-> Telmisartan [periplasm]. Telmisartan diffusion extracellular to periplasm, no gene assigned.
- thiomethyl-conjugate-acetaminophen [cytosol] -> thiomethyl-conjugate-acetaminophen [periplasm]. beta-glucuronidase reaction product export thiomethyl-conjugate-acetaminophen, periplasmatic, no gene assigned.
- thiomethyl-conjugate-acetaminophen [extracellular space] <-> thiomethyl-conjugate-acetaminophen [periplasm]. thiomethyl-conjugate-acetaminophen diffusion extracellular to periplasm, no gene assigned.
- Trimethylamine N-oxide [extracellular space] <-> Trimethylamine N-oxide [periplasm]. Trimethylamine N-oxide diffusion extracellular to periplasm, no gene assigned.
- trimethylamine [extracellular space] <-> trimethylamine [periplasm]. trimethylamine diffusion extracellular to periplasm, no gene assigned.
- Tolcapone N-Acetyl Amino Glucuronide [extracellular space] <-> Tolcapone N-Acetyl Amino Glucuronide [periplasm]. Tolcapone N-Acetyl Amino Glucuronide diffusion extracellular to periplasm, no gene assigned.
- proton [periplasm] + Tolcapone N-Acetyl Amino Glucuronide [periplasm] -> proton [cytosol] + Tolcapone N-Acetyl Amino Glucuronide [cytosol]. Glucuronate transport in via proton symport Tolcapone N-Acetyl Amino Glucuronide, periplasmatic, no gene assigned.
- Tolcapone N-Acetyl Amino Metabolite [cytosol] -> Tolcapone N-Acetyl Amino Metabolite [periplasm]. beta-glucuronidase reaction product export Tolcapone N-Acetyl Amino Metabolite, periplasmatic, no gene assigned.
- Tolcapone N-Acetyl Amino Metabolite [extracellular space] <-> Tolcapone N-Acetyl Amino Metabolite [periplasm]. Tolcapone N-Acetyl Amino Metabolite diffusion extracellular to periplasm, no gene assigned.
- Tolcapone Amine Glucuronide [extracellular space] <-> Tolcapone Amine Glucuronide [periplasm]. Tolcapone Amine Glucuronide diffusion extracellular to periplasm, no gene assigned.
- proton [periplasm] + Tolcapone Amine Glucuronide [periplasm] -> proton [cytosol] + Tolcapone Amine Glucuronide [cytosol]. Glucuronate transport in via proton symport Tolcapone Amine Glucuronide, periplasmatic, no gene assigned.
- Tolcapone Amine Derivative [cytosol] -> Tolcapone Amine Derivative [periplasm]. beta-glucuronidase reaction product export Tolcapone Amine Derivative, periplasmatic, no gene assigned.
- Tolcapone Amine Derivative [extracellular space] <-> Tolcapone Amine Derivative [periplasm]. Tolcapone Amine Derivative diffusion extracellular to periplasm, no gene assigned.
- Tolcapone 3-Beta-D-Glucuronide [extracellular space] <-> Tolcapone 3-Beta-D-Glucuronide [periplasm]. Tolcapone 3-Beta-D-Glucuronide diffusion extracellular to periplasm, no gene assigned.
- proton [periplasm] + Tolcapone 3-Beta-D-Glucuronide [periplasm] -> proton [cytosol] + Tolcapone 3-Beta-D-Glucuronide [cytosol]. Glucuronate transport in via proton symport Tolcapone 3-Beta-D-Glucuronide, periplasmatic, no gene assigned.
- Tolcapone [cytosol] -> Tolcapone [periplasm]. beta-glucuronidase reaction product export Tolcapone?Ñ?è, periplasmatic, no gene assigned.
- Tolcapone [extracellular space] <-> Tolcapone [periplasm]. Tolcapone?Ñ?è diffusion extracellular to periplasm, no gene assigned.
- Tempol Hydroxylamine [cytosol] -> Tempol Hydroxylamine [periplasm]. beta-glucuronidase reaction product export Tempol Hydroxylamine, periplasmatic, no gene assigned.
- Tempol Hydroxylamine [extracellular space] <-> Tempol Hydroxylamine [periplasm]. Tempol Hydroxylamine diffusion extracellular to periplasm, no gene assigned.
- Tempol 1-O-Glucuronide And 4-O-Glucoside [extracellular space] <-> Tempol 1-O-Glucuronide And 4-O-Glucoside [periplasm]. Tempol 1-O-Glucuronide And 4-O-Glucoside diffusion extracellular to periplasm, no gene assigned.
- proton [periplasm] + Tempol 1-O-Glucuronide And 4-O-Glucoside [periplasm] -> proton [cytosol] + Tempol 1-O-Glucuronide And 4-O-Glucoside [cytosol]. Glucuronate transport in via proton symport Tempol 1-O-Glucuronide And 4-O-Glucoside, periplasmatic, no gene assigned.
- Tempol 4-O-Glucuronide [extracellular space] <-> Tempol 4-O-Glucuronide [periplasm]. Tempol 4-O-Glucuronide diffusion extracellular to periplasm, no gene assigned.
- proton [periplasm] + Tempol 4-O-Glucuronide [periplasm] -> proton [cytosol] + Tempol 4-O-Glucuronide [cytosol]. Glucuronate transport in via proton symport Tempol 4-O-Glucuronide, periplasmatic, no gene assigned.
- Tempol 4-O-Glucoside [cytosol] -> Tempol 4-O-Glucoside [periplasm]. beta-glucuronidase reaction product export Tempol 4-O-Glucoside, periplasmatic, no gene assigned.
- Tempol 4-O-Glucoside [extracellular space] <-> Tempol 4-O-Glucoside [periplasm]. Tempol 4-O-Glucoside diffusion extracellular to periplasm, no gene assigned.
- Trehalose [extracellular space] <-> Trehalose [periplasm]. Trehalose diffusion extracellular to periplasm, no gene assigned.
- Phosphoenolpyruvate [cytosol] + Trehalose [periplasm] -> Pyruvate [cytosol] + alpha,alpha-Trehalose 6-phosphate [cytosol]. trehalose transport via PEP:Pyr PTS, periplasmatic (EC 2.7.1.69), no gene assigned.
- L-tryptophan [extracellular space] <-> L-tryptophan [periplasm]. L-tryptophan diffusion extracellular to periplasm, no gene assigned.
- proton [periplasm] + L-tryptophan [periplasm] <-> proton [cytosol] + L-tryptophan [cytosol]. L-tryptophan reversible transport via proton symport, periplasmatic, no gene assigned.
- thiomethyl-sulphoxide-acetaminophen-glucuronide [extracellular space] <-> thiomethyl-sulphoxide-acetaminophen-glucuronide [periplasm]. thiomethyl-sulphoxide-acetaminophen-glucuronide diffusion extracellular to periplasm, no gene assigned.
- proton [periplasm] + thiomethyl-sulphoxide-acetaminophen-glucuronide [periplasm] -> proton [cytosol] + thiomethyl-sulphoxide-acetaminophen-glucuronide [cytosol]. Glucuronate transport in via proton symport thiomethyl-sulphoxide-acetaminophen-glucuronide, periplasmatic, no gene assigned.
- thiosulfate(2-) [extracellular space] <-> thiosulfate(2-) [periplasm]. thiosulfate(2-) diffusion extracellular to periplasm, no gene assigned.
- ATP [cytosol] + Water [cytosol] + thiosulfate(2-) [periplasm] -> ADP [cytosol] + proton [cytosol] + hydrogenphosphate [cytosol] + thiosulfate(2-) [cytosol]. thiosulfate transport via ABC system, periplasmatic (EC 3.6.3.25), no gene assigned.
- tetradecanoate (n-C14:0) [extracellular space] <-> tetradecanoate (n-C14:0) [periplasm]. tetradecanoate (n-C14:0) diffusion extracellular to periplasm, no gene assigned.
- proton [periplasm] + tetradecanoate (n-C14:0) [periplasm] -> proton [cytosol] + tetradecanoate (n-C14:0) [cytosol]. Tetradecanoate transport via proton symport, periplasmatic, no gene assigned.
- L-tyrosine [extracellular space] <-> L-tyrosine [periplasm]. L-tyrosine diffusion extracellular to periplasm, no gene assigned.
- proton [periplasm] + L-tyrosine [periplasm] <-> proton [cytosol] + L-tyrosine [cytosol]. L-tyrosine reversible transport via proton symport, periplasmatic, no gene assigned.
- uracil [extracellular space] <-> uracil [periplasm]. uracil diffusion extracellular to periplasm, no gene assigned.
- proton [periplasm] + uracil [periplasm] -> proton [cytosol] + uracil [cytosol]. uracil transport in via proton symport, periplasmatic, no gene assigned.
- Uridine [extracellular space] <-> Uridine [periplasm]. Uridine diffusion extracellular to periplasm, no gene assigned.
- proton [periplasm] + Uridine [periplasm] <-> proton [cytosol] + Uridine [cytosol]. Uridine Transport in via Proton Symport Reversible, periplasmatic, no gene assigned.
- Sodium [periplasm] + Uridine [periplasm] -> Sodium [cytosol] + Uridine [cytosol]. Uridine Transport in via Sodium Symport, periplasmatic, no gene assigned.
- L-valine [extracellular space] <-> L-valine [periplasm]. L-valine diffusion extracellular to periplasm, no gene assigned.
- ATP [cytosol] + Water [cytosol] + L-valine [periplasm] -> ADP [cytosol] + proton [cytosol] + hydrogenphosphate [cytosol] + L-valine [cytosol]. L-valine transport via ABC system, periplasmatic, no gene assigned.
- proton [periplasm] + L-valine [periplasm] <-> proton [cytosol] + L-valine [cytosol]. L-valine reversible transport via proton symport, periplasmatic, no gene assigned.
- Xanthine [extracellular space] <-> Xanthine [periplasm]. Xanthine diffusion extracellular to periplasm, no gene assigned.
- proton [periplasm] + Xanthine [periplasm] -> proton [cytosol] + Xanthine [cytosol]. xanthine transport in via proton symport, periplasmatic, no gene assigned.
- xanthosine [extracellular space] <-> xanthosine [periplasm]. xanthosine diffusion extracellular to periplasm, no gene assigned.
- proton [periplasm] + xanthosine [periplasm] <-> proton [cytosol] + xanthosine [cytosol]. Xanthosine transport via proton symport (periplasm), periplasmatic, no gene assigned.
- aldehydo-D-xylose [extracellular space] <-> aldehydo-D-xylose [periplasm]. aldehydo-D-xylose diffusion extracellular to periplasm, no gene assigned.
- ATP [cytosol] + Water [cytosol] + aldehydo-D-xylose [periplasm] -> ADP [cytosol] + proton [cytosol] + hydrogenphosphate [cytosol] + aldehydo-D-xylose [cytosol]. D-xylose transport via ABC system, periplasmatic, no gene assigned.
- aldehydo-D-xylose [periplasm] <-> aldehydo-D-xylose [cytosol]. D-Xylose Reversible Transport, periplasmatic, no gene assigned.
- Zinc [extracellular space] <-> Zinc [periplasm]. Zinc diffusion extracellular to periplasm, no gene assigned.
- ATP [cytosol] + Water [cytosol] + Zinc [periplasm] -> ADP [cytosol] + proton [cytosol] + hydrogenphosphate [cytosol] + Zinc [cytosol]. zinc transport via ABC system, periplasmatic (EC 3.6.3.5), no gene assigned.